adenosylcobinamideGDP salvage from cobinamide II in an organism or community that the file does not name
Subsystem of B_wexlerae (DriesClose/Validation-PaRMMoSaHN), a genome-scale metabolic model of an organism or community that the file does not name. It holds 3 reactions and 2 genes.

1. adenosylcobinamide amidohydrolase (rxn03541_c0), EC 3.5.1.90
   Adenosylcobyric acid + 1-Aminopropan-2-ol <=> H2O + Adenosyl cobinamide  (cytosol)
   Genes: KMAKEL_02265

2. adenosylcobyric acid:(R)-1-aminopropan-2-yl phosphate ligase (rxn04384_c0), EC 6.3.1.10
   ATP + Adenosylcobyric acid + (R)-1-Aminopropan-2-yl phosphate => Phosphate + H+ + ADP + Adenosyl cobinamide phosphate  (cytosol)
   Genes: KMAKEL_00715

3. adenosylcobyric acid:(R)-1-aminopropan-2-ol ligase (ADP-forming) (rxn05054_c0), EC 6.3.1.10
   ATP + Adenosylcobyric acid + 1-Aminopropan-2-ol => Phosphate + H+ + ADP + Adenosyl cobinamide  (cytosol)
   Genes: KMAKEL_00715